abamodel (karthik1290/Metrec): Lipopolysaccharide biosynthesis
Organism: Acinetobacter baumannii AYE
14 reactions and 12 genes.

reaction | equation | compartment | EC | gene rule | PMID
UDP-N-acetylglucosamine acyltransferase | UDP-N-acetyl-D-glucosamine + Tetradecanoyl-[acyl-carrier protein] → Acyl-carrier protein + UDP-3-O-(3-hydroxytetradecanoyl)-N-acetylglucosamine | cytoplasm or cytosol | 2.3.1.129 | ABAYE1587 | -
UDP-3-O-[3-hydroxymyristoyl] N-acetylglucosamine deacetylase | UDP-3-O-(3-hydroxytetradecanoyl)-N-acetylglucosamine → Acetate + UDP-3-O-(3-hydroxytetradecanoyl)glucosamine | cytoplasm or cytosol | 3.5.1.- | ABAYE0154 | -
UDP-3-O-[3-hydroxymyristoyl] glucosamineN-acyltransferase | Tetradecanoyl-[acyl-carrier protein] + UDP-3-O-(3-hydroxytetradecanoyl)glucosamine → Acyl-carrier protein + UDP-2,3-bis(3-hydroxytetradecanoyl)glucosamine | cytoplasm or cytosol | 2.3.1.- | ABAYE1585 | -
UDP-2,3-diacylglucosamine hydrolase | UDP-2,3-bis(3-hydroxytetradecanoyl)glucosamine → UMP + Lipid X | cytoplasm or cytosol | 3.6.1.- | ABAYE1453 | -
lipid-A-disaccharide synthase | UDP-2,3-bis(3-hydroxytetradecanoyl)glucosamine + Lipid X → UDP + 2,3-bis(3-hydroxytetradecanoyl)-D-glucosaminyl-1,6-beta-D-2,3-bis(3-hydroxytetradecanoyl)-beta-D-glucosaminyl 1-phosphate or dissacharide 1-P | cytoplasm or cytosol | 2.4.1.182 | ABAYE1983 | -
tetraacyldisaccharide 4'-kinase | ATP + 2,3-bis(3-hydroxytetradecanoyl)-D-glucosaminyl-1,6-beta-D-2,3-bis(3-hydroxytetradecanoyl)-beta-D-glucosaminyl 1-phosphate or dissacharide 1-P → ADP + Lipid IV(A) | cytoplasm or cytosol | 2.7.1.130 | ABAYE2077 | -
3-deoxy-D-manno-octulosonic-acid transferase | Lipid IV(A) + CMP-2-keto-3-deoxyoctanoate → CMP + KDO-lipid IV(A) | cytoplasm or cytosol | 2.-.-.- | ABAYE0175 | -
3-deoxy-D-manno-octulosonic-acid transferase | CMP-2-keto-3-deoxyoctanoate + KDO-lipid IV(A) → CMP + KDO2-lipid IV(A); Di[3-deoxy-D-manno-octulosonyl]-lipid IV(A); | cytoplasm or cytosol | 2.-.-.- | ABAYE0175 | -
Plipid A biosynthesis (KDO)2-(lauroyl)-lipid ivaacyltransferase | Tetradecanoyl-[acyl-carrier protein] + Lauroyl-KDO2-lipid IV(A) → Acyl-carrier protein + KDO2-lipid (A); Di[3-deoxy-D-manno-octulosonyl]-lipid A | cytoplasm or cytosol | 2.3.1.- | ABAYE0885 or ABAYE3343 | -
D-arabinose 5-phosphate isomerase | D-Ribulose 5-phosphate ⇌ D-Arabinose 5-phosphate | cytoplasm or cytosol | 5.3.1.13 | - | -
2-dehydro-3-deoxyphosphooctonate aldolase(KDO 8-P synthase) | Phosphoenolpyruvate + D-Arabinose 5-phosphate → Orthophosphate + 2-Dehydro-3-deoxy-D-octonate 8-phosphate | cytoplasm or cytosol | 2.5.1.55 | ABAYE1668 | -
3-deoxy-D-manno-octulosonate 8-phosphatephosphatase | 2-Dehydro-3-deoxy-D-octonate 8-phosphate → Orthophosphate + 2-Dehydro-3-deoxy-D-octonate | cytoplasm or cytosol | 3.1.3.45 | ABAYE2491 | -
3-deoxy-manno-octulosonate cytidylyltransferase | CTP + 2-Dehydro-3-deoxy-D-octonate → Pyrophosphate; Diphosphate + CMP-2-keto-3-deoxyoctanoate | cytoplasm or cytosol | 2.7.7.38 | ABAYE2076 | -
R758 | 0.821 beta-D-Glucose + 0.656 UDP-D-galactose + 0.365 UDP-N-acetyl-D-glucosamine + 0.255 UDP-N-acetyl-D-galactosamine + 0.018 dTDP-6-deoxy-L-mannose; dTDP-L-rhamnose + 0.037 Dodecanoyl-[acyl-carrier protein] + 0.014 Hexadecanoyl-[acyl-carrier protein] + 0.009 Octadecanoyl-[acyl-carrier protein] + 0.008 Octadecenoyl-[acyl-carrier protein] + 0.079 beta-hydroxy dodecanoic acid + 0.071 beta-hydroxy tetradecanoic acid + 0.182 2-Dehydro-3-deoxy-D-octonate → 1.276 UDP + 0.068 Acyl-carrier protein + 0.018 dTDP + Lippolysaccharide | cytoplasm or cytosol | - | - | -